Benzoate degradation in Serratia liquefaciens
Subsystem of Serratia_liquefaciens_S38_bc38_testmultiplegenomes (TheMEMOLab/SalmonMicrobialGenomeAtlas_SMGA), a genome-scale metabolic model of Serratia liquefaciens. It holds 3 reactions and 4 genes.
The model file names no subsystems; reactions are grouped by the subsystem or pathway that their identifiers have in BiGG, VMH, KEGG or MetaCyc, so a group may be only a fragment of its pathway.

- O2 + Catechol -> H+ + 2hmsa in the cytosol. Catechol oxygen 2 3 oxidoreductase decyclizing (EC 1.13.11.2), encoded by Serratia_liquefaciens_S38_bc38__testmultiplegenomes.RAST.CDS.2442.
- H+ + Nicotinamide adenine dinucleotide phosphate - reduced + Acetoacetyl-CoA -> Nicotinamide adenine dinucleotide phosphate + (S)-3-Hydroxybutanoyl-CoA in the cytosol. S 3 Hydroxybutanoyl CoA NADP plus oxidoreductase (EC 1.1.1.157), encoded by Serratia_liquefaciens_S38_bc38__testmultiplegenomes.RAST.CDS.1133 or Serratia_liquefaciens_S38_bc38__testmultiplegenomes.RAST.CDS.4896.
- H+ + 2c25dho -> CO2 + 5-Oxo-4,5-dihydrofuran-2-acetate in the cytosol. 4 Carboxymuconolactone carboxy lyase (EC 4.1.1.44), encoded by Serratia_liquefaciens_S38_bc38__testmultiplegenomes.RAST.CDS.1548.